# 2-Oxocarboxylic acid metabolism - Sinorhizobium chiapasense
KEGG pathway schp01210
Organism: Sinorhizobium chiapasense (Prokaryotes > Bacteria > Alphaproteobacteria > Sinorhizobium)
The steps and any description are KEGG's general ones. This genome's genes are matched to them by orthology.
Class: Pathway map

2-Oxocarboxylic acids, also called 2-oxo acids and alpha-keto acids, are the most elementary set of metabolites that includes pyruvate (2-oxopropanoate), 2-oxobutanoate, oxaloacetate (2-oxosuccinate) and 2-oxoglutarate. This diagram illustrates the architecture of chain extension and modification reaction modules for 2-oxocarboxylic acids. The chain extension module RM001 is a tricarboxylic pathway where acetyl-CoA derived carbon is used to extend the chain length by one. The chain modification modules RM002 (including RM032) and RM033, together with a reductive amination step (RC00006 or RC00036), generate basic and branched-chain amino acids, respectively. The modification module RM030 is used in the biosynthesis of glucosinolates, a class of plant secondary metabolites, for conversion to oxime followed by addition of thio-glucose moiety. Furthermore, the chain extension from 2-oxoadipate to 2-oxosuberate is followed by coenzyme B biosynthesis in methonogenic archaea.

## Valine/isoleucine biosynthesis, pyruvate => valine / 2-oxobutanoate => isoleucine (module M00019, complete in this genome)
(1) Pyruvate => (S)-2-Acetolactate. (S)-2-Acetolactate + CO2 <=> 2 Pyruvate (R00226, EC 2.2.1.6). Catalysed by acetolactate synthase I/II/III large subunit: RB548_01010, RB548_12165, RB548_12675; acetolactate synthase I/III small subunit: ilvN (RB548_12160).
(2) (S)-2-Acetolactate <=> 3-Hydroxy-3-methyl-2-oxobutanoic acid (R05071, EC 1.1.1.86). Catalysed by ketol-acid reductoisomerase: ilvC (RB548_11850).
(3) 3-Hydroxy-3-methyl-2-oxobutanoic acid => (R)-2,3-Dihydroxy-3-methylbutanoate. (R)-2,3-Dihydroxy-3-methylbutanoate + NADP+ <=> 3-Hydroxy-3-methyl-2-oxobutanoic acid + NADPH + H+ (R04440, EC 1.1.1.86). Catalysed by ketol-acid reductoisomerase: ilvC.
  Alternative to steps 2-3: (S)-2-Acetolactate => (R)-2,3-Dihydroxy-3-methylbutanoate. (R)-2,3-Dihydroxy-3-methylbutanoate + NADP+ <=> (S)-2-Acetolactate + NADPH + H+ (R04439, EC 1.1.1.86). Catalysed by ketol-acid reductoisomerase: ilvC.
(4) (R)-2,3-Dihydroxy-3-methylbutanoate => 3-Methyl-2-oxobutanoic acid. (R)-2,3-Dihydroxy-3-methylbutanoate <=> 3-Methyl-2-oxobutanoic acid + H2O (R04441, EC 4.2.1.9). Catalysed by dihydroxy-acid dehydratase: ilvD (RB548_15890).
(5) 3-Methyl-2-oxobutanoic acid <=> L-Valine. L-Valine + 2-Oxoglutarate <=> 3-Methyl-2-oxobutanoic acid + L-Glutamate (R01214, EC 2.6.1.42). Catalysed by branched-chain amino acid aminotransferase: RB548_03615, RB548_13295.
(6) New starting compound: 2-Oxobutanoate => (S)-2-Aceto-2-hydroxybutanoate. Pyruvate + 2-Oxobutanoate <=> (S)-2-Aceto-2-hydroxybutanoate + CO2 (R08648, EC 2.2.1.6). Catalysed by acetolactate synthase I/II/III large subunit: RB548_01010, RB548_12165, RB548_12675; acetolactate synthase I/III small subunit: ilvN.
(7) (S)-2-Aceto-2-hydroxybutanoate <=> (R)-3-Hydroxy-3-methyl-2-oxopentanoate (R05069, EC 1.1.1.86). Catalysed by ketol-acid reductoisomerase: ilvC.
(8) (R)-3-Hydroxy-3-methyl-2-oxopentanoate => (R)-2,3-Dihydroxy-3-methylpentanoate. (R)-2,3-Dihydroxy-3-methylpentanoate + NADP+ <=> (R)-3-Hydroxy-3-methyl-2-oxopentanoate + NADPH + H+ (R05068, EC 1.1.1.86). Catalysed by ketol-acid reductoisomerase: ilvC.
(9) (R)-2,3-Dihydroxy-3-methylpentanoate => (S)-3-Methyl-2-oxopentanoic acid. (R)-2,3-Dihydroxy-3-methylpentanoate <=> (S)-3-Methyl-2-oxopentanoic acid + H2O (R05070, EC 4.2.1.9). Catalysed by dihydroxy-acid dehydratase: ilvD.
(10) (S)-3-Methyl-2-oxopentanoic acid <=> L-Isoleucine. L-Isoleucine + 2-Oxoglutarate <=> (S)-3-Methyl-2-oxopentanoic acid + L-Glutamate (R02199, EC 2.6.1.42). Catalysed by branched-chain amino acid aminotransferase: RB548_03615, RB548_13295.

## Citrate cycle, first carbon oxidation, oxaloacetate => 2-oxoglutarate (module M00010, complete in this genome)
(1) Oxaloacetate + Acetyl-CoA => Citrate. Citrate + CoA <=> Acetyl-CoA + H2O + Oxaloacetate (R00351, EC 2.3.3.1). Catalysed by citrate synthase: gltA (RB548_06735), RB548_11655.
(2) Citrate => Isocitrate. Citrate <=> cis-Aconitate + H2O (R01325, EC 4.2.1.3). Catalysed by aconitate hydratase A / 2-methylisocitrate dehydratase: acnA (RB548_17900). Then: Isocitrate <=> cis-Aconitate + H2O (R01900, EC 4.2.1.3). Catalysed by aconitate hydratase A / 2-methylisocitrate dehydratase: acnA. Alternatively: Citrate <=> Isocitrate (R01324, EC 4.2.1.3). Catalysed by aconitate hydratase A / 2-methylisocitrate dehydratase: acnA.
(3) Isocitrate => 2-Oxoglutarate. Isocitrate + NADP+ <=> Oxalosuccinate + NADPH + H+ (R01899, EC 1.1.1.42). Catalysed by isocitrate dehydrogenase: RB548_08175. Then: Oxalosuccinate <=> 2-Oxoglutarate + CO2 (R00268, EC 1.1.1.42). Catalysed by isocitrate dehydrogenase: RB548_08175. Alternatively: Isocitrate + NADP+ <=> 2-Oxoglutarate + CO2 + NADPH + H+ (R00267, EC 1.1.1.42). Catalysed by isocitrate dehydrogenase: RB548_08175.

## Ornithine biosynthesis, glutamate => ornithine (module M00028, complete in this genome)
(1) L-Glutamate => N-Acetyl-L-glutamate. Acetyl-CoA + L-Glutamate <=> CoA + N-Acetyl-L-glutamate (R00259, EC 2.3.1.1). Catalysed by glutamate N-acetyltransferase / amino-acid N-acetyltransferase: argJ (RB548_14880).
(2) N-Acetyl-L-glutamate => N-Acetyl-L-glutamate 5-phosphate. ATP + N-Acetyl-L-glutamate <=> ADP + N-Acetyl-L-glutamate 5-phosphate (R02649, EC 2.7.2.8). Catalysed by acetylglutamate kinase: argB (RB548_00385).
(3) N-Acetyl-L-glutamate 5-phosphate => N-Acetyl-L-glutamate 5-semialdehyde. N-Acetyl-L-glutamate 5-semialdehyde + Orthophosphate + NADP+ <=> N-Acetyl-L-glutamate 5-phosphate + NADPH + H+ (R03443, EC 1.2.1.38). Catalysed by N-acetyl-gamma-glutamyl-phosphate reductase: argC (RB548_05330).
(4) N-Acetyl-L-glutamate 5-semialdehyde => N-Acetylornithine. N-Acetylornithine + 2-Oxoglutarate <=> N-Acetyl-L-glutamate 5-semialdehyde + L-Glutamate (R02283, EC 2.6.1.11). Catalysed by acetylornithine/N-succinyldiaminopimelate aminotransferase: RB548_00745.
(5) N-Acetylornithine => L-Ornithine. N-Acetylornithine + H2O <=> Acetate + L-Ornithine (R00669, EC 3.5.1.16). Catalysed by acetylornithine deacetylase: RB548_22305, RB548_22345, argE (RB548_28315). Alternatively: N-Acetylornithine + L-Glutamate <=> L-Ornithine + N-Acetyl-L-glutamate (R02282, EC 2.3.1.35). Catalysed by glutamate N-acetyltransferase / amino-acid N-acetyltransferase: argJ.

## Leucine biosynthesis, 2-oxoisovalerate => 2-oxoisocaproate (module M00432, complete in this genome)
(1) 3-Methyl-2-oxobutanoic acid + Acetyl-CoA => alpha-Isopropylmalate. alpha-Isopropylmalate + CoA <=> Acetyl-CoA + 3-Methyl-2-oxobutanoic acid + H2O (R01213, EC 2.3.3.13). Catalysed by 2-isopropylmalate synthase: cimA (RB548_04730), leuA (RB548_13545).
(2) alpha-Isopropylmalate => (2R,3S)-3-Isopropylmalate. alpha-Isopropylmalate <=> 2-Isopropylmaleate + H2O (R03968, EC 4.2.1.33). Catalysed by 3-isopropylmalate/(R)-2-methylmalate dehydratase large subunit: leuC (RB548_17785); 3-isopropylmalate/(R)-2-methylmalate dehydratase small subunit: leuD (RB548_17710). Then: (2R,3S)-3-Isopropylmalate <=> 2-Isopropylmaleate + H2O (R04001, EC 4.2.1.33). Catalysed by 3-isopropylmalate/(R)-2-methylmalate dehydratase large subunit: leuC; 3-isopropylmalate/(R)-2-methylmalate dehydratase small subunit: leuD.
(3) (2R,3S)-3-Isopropylmalate => 4-Methyl-2-oxopentanoate. (2R,3S)-3-Isopropylmalate + NAD+ <=> (2S)-2-Isopropyl-3-oxosuccinate + NADH + H+ (R04426, EC 1.1.1.85). Catalysed by 3-isopropylmalate dehydrogenase: leuB (RB548_18305). Then: 4-Methyl-2-oxopentanoate + CO2 <=> (2S)-2-Isopropyl-3-oxosuccinate (R01652). Non-enzymatic.

## Isoleucine biosynthesis, pyruvate => 2-oxobutanoate (module M00535, partly present)
(1) Pyruvate => (R)-2-Methylmalate. Reaction R07399. No gene is listed for this step.
(2) (R)-2-Methylmalate => 2-Methylmaleate. (R)-2-Methylmalate <=> 2-Methylmaleate + H2O (R03896, EC 4.2.1.35). Catalysed by 3-isopropylmalate/(R)-2-methylmalate dehydratase large subunit: leuC; 3-isopropylmalate/(R)-2-methylmalate dehydratase small subunit: leuD.
(3) 2-Methylmaleate => D-erythro-3-Methylmalate. 2-Methylmaleate + H2O <=> D-erythro-3-Methylmalate (R03898, EC 4.2.1.35). Catalysed by 3-isopropylmalate/(R)-2-methylmalate dehydratase large subunit: leuC; 3-isopropylmalate/(R)-2-methylmalate dehydratase small subunit: leuD.
(4) D-erythro-3-Methylmalate => 2-Oxobutanoate. 2-Oxobutanoate + CO2 + NADH + H+ <=> D-erythro-3-Methylmalate + NAD+ (R00994, EC 1.1.1.85). Catalysed by 3-isopropylmalate dehydrogenase: leuB.

## Further reactions
  L-Aspartate => 4-Phospho-L-aspartate. ATP + L-Aspartate <=> ADP + 4-Phospho-L-aspartate (R00480, EC 2.7.2.4). Catalysed by aspartate kinase: RB548_14820.
  4-Phospho-L-aspartate => L-Aspartate 4-semialdehyde. L-Aspartate 4-semialdehyde + Orthophosphate + NADP+ <=> 4-Phospho-L-aspartate + NADPH + H+ (R02291, EC 1.2.1.11). Catalysed by aspartate-semialdehyde dehydrogenase: RB548_18320.
  Links 2-Oxoglutarate + L-Phenylalanine and L-Glutamate + Phenylpyruvate. L-Phenylalanine + 2-Oxoglutarate <=> Phenylpyruvate + L-Glutamate (R00694, EC 2.6.1.1). Catalysed by aspartate aminotransferase: RB548_13235, RB548_18200, RB548_24280.
  Links 2-Oxoglutarate + L-Tyrosine and L-Glutamate + 3-(4-Hydroxyphenyl)pyruvate. L-Tyrosine + 2-Oxoglutarate <=> 3-(4-Hydroxyphenyl)pyruvate + L-Glutamate (R00734, EC 2.6.1.1). Catalysed by aspartate aminotransferase: RB548_13235, RB548_18200, RB548_24280.
  2-Oxoglutarate => Succinyl-CoA. 2-Oxoglutarate + CoA + NAD+ <=> Succinyl-CoA + CO2 + NADH + H+ (R08549, EC 1.2.1.105). Catalysed by 2-oxoglutarate dehydrogenase E1 component: RB548_17355; dihydrolipoyl dehydrogenase: lpdA (RB548_06450), lpdA (RB548_16435), lpdA (RB548_17320); 2-oxoglutarate dehydrogenase E2 component (dihydrolipoamide succinyltransferase): odhB (RB548_17350).
  2-Oxoadipate => Glutaryl-CoA. 2-Oxoadipate + CoA + NAD+ <=> Glutaryl-CoA + CO2 + NADH + H+ (R01933, EC 1.2.1.-). Catalysed by dihydrolipoyl dehydrogenase: lpdA; 2-oxoglutarate dehydrogenase E2 component (dihydrolipoamide succinyltransferase): odhB.
  Pyruvate => Acetyl-CoA. Pyruvate + CoA + NAD+ <=> Acetyl-CoA + CO2 + NADH + H+ (R00209, EC 1.2.1.104). Catalysed by pyruvate dehydrogenase E1 component subunit alpha: pdhA (RB548_06425); pyruvate dehydrogenase E1 component subunit beta: RB548_06430; dihydrolipoyl dehydrogenase: lpdA; pyruvate dehydrogenase E2 component (dihydrolipoyllysine-residue acetyltransferase): RB548_06435.
  3-Methyl-2-oxobutanoic acid => 2-Methylpropanoyl-CoA. 3-Methyl-2-oxobutanoic acid + CoA + NAD+ <=> 2-Methylpropanoyl-CoA + CO2 + NADH + H+ (R01210, EC 1.2.1.25). Catalysed by 2-oxoisovalerate dehydrogenase E1 component subunit alpha: RB548_16420; 2-oxoisovalerate dehydrogenase E1 component subunit beta: RB548_16425; dihydrolipoyl dehydrogenase: lpdA; 2-oxoisovalerate dehydrogenase E2 component (dihydrolipoyl transacylase): RB548_16430.
  2-Oxobutanoate <=> (S)-2-Aminobutanoate. (S)-2-Aminobutanoate + 2-Oxoglutarate <=> 2-Oxobutanoate + L-Glutamate (R10991, EC 2.6.1.42). Catalysed by branched-chain amino acid aminotransferase: RB548_03615, RB548_13295.
  (S)-3-Methyl-2-oxopentanoic acid => (S)-2-Methylbutanoyl-CoA. (S)-3-Methyl-2-oxopentanoic acid + CoA + NAD+ <=> (S)-2-Methylbutanoyl-CoA + CO2 + NADH + H+ (R03171, EC 1.2.1.25). Catalysed by 2-oxoisovalerate dehydrogenase E1 component subunit alpha: RB548_16420; 2-oxoisovalerate dehydrogenase E1 component subunit beta: RB548_16425; dihydrolipoyl dehydrogenase: lpdA; 2-oxoisovalerate dehydrogenase E2 component (dihydrolipoyl transacylase): RB548_16430.
  Oxaloacetate <=> L-Aspartate. L-Aspartate + 2-Oxoglutarate <=> Oxaloacetate + L-Glutamate (R00355, EC 2.6.1.1). Catalysed by aspartate aminotransferase: RB548_13235, RB548_18200, RB548_24280.
  alpha-Isopropylmalate => (2R,3S)-3-Isopropylmalate. (2R,3S)-3-Isopropylmalate <=> alpha-Isopropylmalate (R10170, EC 4.2.1.33). Catalysed by 3-isopropylmalate/(R)-2-methylmalate dehydratase large subunit: leuC; 3-isopropylmalate/(R)-2-methylmalate dehydratase small subunit: leuD.
  (2R,3S)-3-Isopropylmalate => 4-Methyl-2-oxopentanoate. (2R,3S)-3-Isopropylmalate + NAD+ <=> 4-Methyl-2-oxopentanoate + CO2 + NADH + H+ (R10052, EC 1.1.1.85). Catalysed by 3-isopropylmalate dehydrogenase: leuB.
  4-Methyl-2-oxopentanoate <=> L-Leucine. L-Leucine + 2-Oxoglutarate <=> 4-Methyl-2-oxopentanoate + L-Glutamate (R01090, EC 2.6.1.42). Catalysed by branched-chain amino acid aminotransferase: RB548_03615, RB548_13295.
  4-Methyl-2-oxopentanoate => 3-Methylbutanoyl-CoA. 4-Methyl-2-oxopentanoate + CoA + NAD+ <=> 3-Methylbutanoyl-CoA + CO2 + NADH + H+ (R01651, EC 1.2.1.25). Catalysed by 2-oxoisovalerate dehydrogenase E1 component subunit alpha: RB548_16420; 2-oxoisovalerate dehydrogenase E1 component subunit beta: RB548_16425; dihydrolipoyl dehydrogenase: lpdA; 2-oxoisovalerate dehydrogenase E2 component (dihydrolipoyl transacylase): RB548_16430.
  2-(2'-Methylthio)ethylmalic acid <=> 3-(2'-Methylthio)ethylmalic acid (R08620, EC 4.2.1.170). Catalysed by 3-isopropylmalate/(R)-2-methylmalate dehydratase large subunit: leuC.
  Links 2-Oxo-5-methylthiopentanoic acid and Homomethionine. 2-Oxo-5-methylthiopentanoic acid + L-Amino acid <=> Homomethionine + 2-Oxo acid (R08622, EC 2.6.1.-). Catalysed by branched-chain amino acid aminotransferase: RB548_03615, RB548_13295.
  2-(3'-Methylthio)propylmalic acid <=> 3-(3'-Methylthio)propylmalic acid (R08624, EC 4.2.1.170). Catalysed by 3-isopropylmalate/(R)-2-methylmalate dehydratase large subunit: leuC.
  Links 2-Oxo-6-methylthiohexanoic acid and Dihomomethionine. 2-Oxo-6-methylthiohexanoic acid + L-Amino acid <=> Dihomomethionine + 2-Oxo acid (R08626, EC 2.6.1.-). Catalysed by branched-chain amino acid aminotransferase: RB548_03615, RB548_13295.
  2-(4'-Methylthio)butylmalic acid <=> 3-(4'-Methylthio)butylmalic acid (R08628, EC 4.2.1.170). Catalysed by 3-isopropylmalate/(R)-2-methylmalate dehydratase large subunit: leuC.
  2-(5'-Methylthio)pentylmalic acid <=> 3-(5'-Methylthio)pentylmalic acid (R08634, EC 4.2.1.170). Catalysed by 3-isopropylmalate/(R)-2-methylmalate dehydratase large subunit: leuC.
  2-(6'-Methylthio)hexylmalic acid <=> 3-(6'-Methylthio)hexylmalic acid (R08641, EC 4.2.1.170). Catalysed by 3-isopropylmalate/(R)-2-methylmalate dehydratase large subunit: leuC.
  2-(7'-Methylthio)heptylmalic acid <=> 3-(7'-Methylthio)heptylmalic acid (R08645, EC 4.2.1.170). Catalysed by 3-isopropylmalate/(R)-2-methylmalate dehydratase large subunit: leuC.

## Modules complete in this genome
  Valine/isoleucine biosynthesis, pyruvate => valine / 2-oxobutanoate => isoleucine (M00019)
  Ornithine biosynthesis, glutamate => ornithine (M00028)
  Citrate cycle, first carbon oxidation, oxaloacetate => 2-oxoglutarate (M00010)
  Citrate cycle, second carbon oxidation, 2-oxoglutarate => oxaloacetate (M00011)
  Leucine biosynthesis, 2-oxoisovalerate => 2-oxoisocaproate (M00432)
  Pyruvate oxidation, pyruvate => acetyl-CoA (M00307)
